One subsystem of Generated by homology with MetaCyc database (JunGeng/Microbiota-D3), a genome-scale metabolic model of Lactobacillus ultunensis DSM 16047: 5 reactions and 5 genes.

- ATP + (R)-mevalonate diphosphate -> ADP + CO2 + isopentenyl diphosphate + phosphate in the system. diphosphomevalonate decarboxylase;mevalonate diphosphate decarboxylase (EC 4.1.1.33), encoded by WP_007126239.1. Rhea 23733; KEGG R01121.
- isopentenyl diphosphate <-> dimethylallyl diphosphate in the system. isopentenyl-diphosphate Delta-isomerase;isopentenyl-diphosphate delta-isomerase;isopentenyl diphosphate isomerase;isopentenyl pyrophosphate isomerase;IPP isomerase (EC 5.3.3.2), encoded by WP_040529693.1. Rhea 23287; KEGG R01123.
- 2 acetyl-CoA <-> acetoacetyl-CoA + coenzyme A in the system. acetyl-CoA C-acetyltransferase;acetoacetyl-CoA thiolase;acetyl-CoA acetyltransferase;acetoacetyl-CoA beta-ketothiolase (EC 2.3.1.9), encoded by WP_007125194.1 or WP_040529346.1. Rhea 21039; KEGG R00238.
- acetoacetyl-CoA + acetyl-CoA + H2O <-> (S)-3-hydroxy-3-methylglutaryl-CoA + coenzyme A + H+ in the system. hydroxymethylglutaryl CoA synthase;hydroxymethylglutaryl-CoA synthase;hydroxymethyl glutaryl-CoA synthase (EC 2.3.3.10), encoded by WP_007125195.1. Rhea 10191; KEGG R01978.
- coenzyme A + (R)-mevalonate + 2 NADP+ <-> (S)-3-hydroxy-3-methylglutaryl-CoA + 2 NADPH + 2 H+ in the system. 3-hydroxy-3-methylglutaryl-CoA reductase;3-hydroxy-3-methylglutaryl coenzyme A reductase;3-hydroxy-3-methylglutaryl-coenzyme A reductase;hydroxymethylglutaryl-CoA reductase;3-hydroxy-3methylglutary-CoA reductase (EC 1.1.1.34), encoded by WP_007125194.1. Rhea 15992; KEGG R02082.

Subsystem: isoprene biosynthesis II (engineered)